Veillonella sp. 6_1_27 (cgj-tang/MAMBO_MCMC_run): Cell wall biosynthesis
Organism: Veillonella sp.
12 reactions and 5 genes.
The model file names no subsystems; reactions are grouped by the subsystem or pathway that their identifiers have in BiGG, VMH, KEGG or MetaCyc, so a group may be only a fragment of its pathway.

- Glycerol 3-phosphate + fa6coa,Iso-C16:0 CoA Isohexadecanoyl-CoA ⇌ 1-hexadecanoyl-sn-glycerol 3-phosphate + Coenzyme A in the cytosol. Hexadecanoyl(palmitoyl)-glycerol-3-phosphate O-acyltransferase, encoded by 0000000.0.peg.220 and 0000000.0.peg.95.
- Peptidoglycan polymer (n-1 subunits) + proton + Undecaprenyl-diphospho-N-acetylmuramoyl-(N-acetylglucosamine)-L-ala-D-glu-meso-2,6-diaminopimeloyl-D-ala-D-ala → Peptidoglycan polymer (n subunits) + carbon dioxide + Undecaprenyl diphosphate in the cytosol. Peptidoglycan subunit synthesis, encoded by 0000000.0.peg.1167 or 0000000.0.peg.443.
- Glycerol 3-phosphate + Tetradecanoyl-CoA (n-C14:0CoA) ⇌ 1-tetradecanoyl-sn-glycerol 3-phosphate + Coenzyme A in the cytosol. Tetradecanoyl-CoA(myristoyl)-glycerol-3-phosphate O-acyltransferase, encoded by 0000000.0.peg.220 and 0000000.0.peg.95.
- Myristoyllipoteichoic acid (n=24), linked, unsubstituted + 24 UDP-N-acetyl-alpha-D-glucosamine(2-) ⇌ 24 proton + Myristoyllipoteichoic acid (n=24), linked, N-acetyl-D-glucosamine + 24 UDP in the cytosol. myristoyl-lipoteichoic acid synthesis (n=24), linked, N-acetylglucosamine substituted (EC 2.7.8.-), encoded by 0000000.0.peg.1192.
- Palmitoyllipoteichoic acid (n=24), linked, unsubstituted + 24 UDP-N-acetyl-alpha-D-glucosamine(2-) ⇌ 24 proton + Palmitoyllipoteichoic acid (n=24), linked, N-acetyl-D-glucosamine + 24 UDP in the cytosol. palmitoyl-lipoteichoic acid synthesis (n=24), linked, N-acetylglucosamine substituted (EC 2.7.8.-), encoded by 0000000.0.peg.1192.
- Stearoyllipoteichoic acid (n=24), linked, unsubstituted + 24 UDP-N-acetyl-alpha-D-glucosamine(2-) ⇌ 24 proton + Stearoyllipoteichoic acid (n=24), linked, N-acetyl-D-glucosamine + 24 UDP in the cytosol. stearoyl-lipoteichoic acid synthesis (n=24), linked, N-acetylglucosamine substituted (EC 2.7.8.-), encoded by 0000000.0.peg.1192.
- Anteisopentadecanoyllipoteichoic acid (n=24), linked, unsubstituted + 24 UDP-N-acetyl-alpha-D-glucosamine(2-) ⇌ Anteisopentadecanoyllipoteichoic acid (n=24), linked, N-acetyl-D-glucosamine + 24 proton + 24 UDP in the cytosol. anteisopentadecanoyl-lipoteichoic acid synthesis (n=24), linked, N-acetylglucosamine substituted (EC 2.7.8.-), encoded by 0000000.0.peg.1192.
- Anteisoheptadecanoyllipoteichoic acid (n=24), linked, unsubstituted + 24 UDP-N-acetyl-alpha-D-glucosamine(2-) ⇌ Anteisoheptadecanoyllipoteichoic acid (n=24), linked, N-acetyl-D-glucosamine + 24 proton + 24 UDP in the cytosol. anteisoheptadecanoyl-lipoteichoic acid synthesis (n=24), linked, N-acetylglucosamine substituted (EC 2.7.8.-), encoded by 0000000.0.peg.1192.
- Isotetradecanoyllipoteichoic acid (n=24), linked, unsubstituted + 24 UDP-N-acetyl-alpha-D-glucosamine(2-) ⇌ 24 proton + Isotetradecanoyllipoteichoic acid (n=24), linked, N-acetyl-D-glucosamine + 24 UDP in the cytosol. isotetradecanoyl-lipoteichoic acid synthesis (n=24), linked, N-acetylglucosamine substituted (EC 2.7.8.-), encoded by 0000000.0.peg.1192.
- Isopentadecanoyllipoteichoic acid (n=24), linked, unsubstituted + 24 UDP-N-acetyl-alpha-D-glucosamine(2-) ⇌ 24 proton + Isopentadecanoyllipoteichoic acid (n=24), linked, N-acetyl-D-glucosamine + 24 UDP in the cytosol. isopentadecanoyl-lipoteichoic acid synthesis (n=24), linked, N-acetylglucosamine substituted (EC 2.7.8.-), encoded by 0000000.0.peg.1192.
- Isohexadecanoyllipoteichoic acid (n=24), linked, unsubstituted + 24 UDP-N-acetyl-alpha-D-glucosamine(2-) ⇌ 24 proton + Isohexadecanoyllipoteichoic acid (n=24), linked, N-acetyl-D-glucosamine + 24 UDP in the cytosol. isohexadecanoyl-lipoteichoic acid synthesis (n=24), linked, N-acetylglucosamine substituted (EC 2.7.8.-), encoded by 0000000.0.peg.1192.
- Isoheptadecanoyllipoteichoic acid (n=24), linked, unsubstituted + 24 UDP-N-acetyl-alpha-D-glucosamine(2-) ⇌ 24 proton + Isoheptadecanoyllipoteichoic acid (n=24), linked, N-acetyl-D-glucosamine + 24 UDP in the cytosol. isoheptadecanoyl-lipoteichoic acid synthesis (n=24), linked, N-acetylglucosamine substituted (EC 2.7.8.-), encoded by 0000000.0.peg.1192.

Genes: 0000000.0.peg.220, 0000000.0.peg.95, 0000000.0.peg.1167, 0000000.0.peg.443, 0000000.0.peg.1192